Cardiolipin Biosynthesis CL(i-12:0/16:0/20:0/i-24:0) (SMP0235231)

Organism: Homo sapiens
Category: Metabolite Pathway / Metabolic

Description:
Cardiolipin (CL) is an important component of the inner mitochondrial membrane where it constitutes about 20% of the total lipid composition. It is essential for the optimal function of numerous enzymes that are involved in mitochondrial energy metabolism (Wikipedia). Cardiolipin biosynthesis occurs mainly in the mitochondria, but there also exists an alternative synthesis route for CDP-diacylglycerol that takes place in the endoplasmic reticulum. This second route may supplement this pathway. All membrane-localized enzymes are coloured dark green in the image. First, dihydroxyacetone phosphate (or glycerone phosphate) from glycolysis is used by the cytosolic enzyme glycerol-3-phosphate dehydrogenase [NAD(+)] to synthesize sn-glycerol 3-phosphate. Second, the mitochondrial outer membrane enzyme glycerol-3-phosphate acyltransferase esterifies an acyl-group to the sn-1 position of sn-glycerol 3-phosphate to form 1-acyl-sn-glycerol 3-phosphate (lysophosphatidic acid or LPA). Third, the enzyme 1-acyl-sn-glycerol-3-phosphate acyltransferase converts LPA into phosphatidic acid (PA or 1,2-diacyl-sn-glycerol 3-phosphate) by esterifying an acyl-group to the sn-2 position of the glycerol backbone. PA is then transferred to the inner mitochondrial membrane to continue cardiolipin synthesis. Fourth, magnesium-dependent phosphatidate cytidylyltransferase catalyzes the conversion of PA into CDP-diacylglycerol. Fifth, CDP-diacylglycerol--glycerol-3-phosphate 3-phosphatidyltransferase synthesizes phosphatidylglycerophosphate (PGP). Sixth, phosphatidylglycerophosphatase and protein-tyrosine phosphatase dephosphorylates PGP to form phosphatidylglycerol (PG). Last, cardiolipin synthase catalyzes the synthesis of cardiolipin by transferring a phosphatidyl group from a second CDP-diacylglycerol to PG. It requires a divalent metal cation cofactor.

Proteins:
Glycerol-3-phosphate dehydrogenase [NAD(+)], cytoplasmic (GPD1, P21695); 1-Acyl-sn-glycerol-3-phosphate acyltransferase epsilon (AGPAT5, Q9NUQ2); Phosphatidate cytidylyltransferase 2 (CDS2, O95674); CDP-diacylglycerol--glycerol-3-phosphate 3-phosphatidyltransferase, mitochondrial (PGS1, Q32NB8); Phosphatidylglycerophosphatase and protein-tyrosine phosphatase 1 (PTPMT1, Q8WUK0); Cardiolipin synthase (CRLS1, Q9UJA2); Glycerol-3-phosphate acyltransferase

Genes in the diagram:
GPAM

Metabolites:
Coenzyme A; Cytidine monophosphate; Cytidine triphosphate; Dihydroxyacetone phosphate; Glycerol 3-phosphate; Hydrogen Ion; Isododecanoyl-CoA; LysoPA(i-12:0/0:0); NAD; NADH; PG(16:0/16:0); Phosphate; Pyrophosphate; Water

Reactions among these elements:
1. Dihydroxyacetone phosphate + NADH => Glycerol 3-phosphate + NAD; enzyme: Glycerol-3-phosphate dehydrogenase [NAD(+)], cytoplasmic (GPD1)
2. Isododecanoyl-CoA + Glycerol 3-phosphate => Coenzyme A + LysoPA(i-12:0/0:0); enzyme: Glycerol-3-phosphate acyltransferase (GPAM)

References:
PMID 16678169, PMID 21173190, PMID 22409430, PMID 16460752, PMID 24549054, PMID 7772607, PMID 14702039, PMID 17974005